281310.6 (emmamglass/PATHGENN): Terpenoid backbone biosynthesis
Organism: Haemophilus influenzae 86-028NP
10 reactions and 9 genes.
The model file names no subsystems; reactions are grouped by the subsystem or pathway that their identifiers have in BiGG, VMH, KEGG or MetaCyc, so a group may be only a fragment of its pathway.
Gene identifiers with a prefix, such as hit:NTHI1434, appear to be sequence matches in KEGG and can belong to other species.

reaction | equation | compartment | EC | gene rule | PMID
Cdp-Me Kinase | 4--cytidine5-diphospho-2-C-methyl-D-erythritol + ATP <-> 2-phospho-4--cytidine5-diphospho-2-C-methyl-D-erythritol + ADP + H+ | cytosol | 2.7.1.148 | hit:NTHI1434 | -
2-C-methyl-D-erythritol 2,4-cyclodiphosphate synthase | 2-C-methyl-D-erythritol2-4-cyclodiphosphate + CMP -> 2-phospho-4--cytidine5-diphospho-2-C-methyl-D-erythritol | cytosol | 4.6.1.12 | hit:NTHI0793 | -
(E)-4-hydroxy-3-methylbut-2-en-1-yl-diphosphate:oxidized ferredoxin | 2 H+ + 2-C-methyl-D-erythritol2-4-cyclodiphosphate + 2 Reducedferredoxin <-> H2O + 1-Hydroxy-2-methyl-2-butenyl 4-diphosphate + 2 Oxidizedferredoxin | cytosol | 1.17.7.1 | hit:NTHI0488 | -
(E)-4-hydroxy-3-methylbut-2-en-1-yl diphosphate reductase | 1-Hydroxy-2-methyl-2-butenyl 4-diphosphate + NADH + H+ -> DMAPP + H2O + NAD | cytosol | 1.17.1.2 | hit:NTHI1182 or sth:STH1670 | -
(2E,6E)-farnesyl diphosphate synthetase | Isopentenyldiphosphate + DMAPP -> PPi + H+ + Geranyldiphosphate | cytosol | 2.5.1.1 | hit:NTHI1692 | -
(2E,6E)-farnesyl diphosphate synthase | Geranyldiphosphate + Isopentenyldiphosphate -> Farnesyldiphosphate + PPi + H+ | cytosol | 2.5.1.10 | hit:NTHI1692 | -
(2E,6E)-Farnesyl-Diphosphate:Isopentenyl-Diphosphate Farnesyltranstransferase (Adding 5 Isopentenyl Units) | 5 Isopentenyldiphosphate + Farnesyldiphosphate -> 5 PPi + 5 H+ + Farnesylfarnesylgeraniol | cytosol | 2.5.1.90 | hiq:CGSHiGG_07950 | -
(E)-4-hydroxy-3-methylbut-2-en-1-yl diphosphate reductase | NADPH + H+ + 1-Hydroxy-2-methyl-2-butenyl 4-diphosphate -> Isopentenyldiphosphate + H2O + NADP | cytosol | 1.17.1.2 | hit:NTHI1182 or sth:STH1670 | -
Di-Trans,Poly-Cis-Decaprenyl-Diphosphate:Isopentenyl-Diphosphate | trans,trans,cis-Geranylgeranyl diphosphate + 7 Isopentenyldiphosphate -> Bactoprenyl diphosphate + 7 PPi + 7 H+ | cytosol | 2.5.1.31 | hit:NTHI1088 | -
1-Deoxy-D-xylulose-5-phosphate isomeroreductase | 2-C-methyl-D-erythritol4-phosphate + NADP <-> NADPH + H+ + 1-deoxy-D-xylulose5-phosphate | cytosol | 1.1.1.267 | hit:NTHI0971 | -

Genes: hit:NTHI1182, sth:STH1670, hit:NTHI1088, hit:NTHI1692, hit:NTHI1434, hit:NTHI0793, hiq:CGSHiGG_07950, hit:NTHI0488, hit:NTHI0971